Lipopolysaccharide biosynthesis in Escherichia coli str. K-12 substr. MG1655
Subsystem of results_no_weight_file (opencobra/cobratoolbox), a genome-scale metabolic model of Escherichia coli str. K-12 substr. MG1655. It holds 66 reactions.
The model file names no subsystems; reactions are grouped by the subsystem or pathway that their identifiers have in BiGG, VMH, KEGG or MetaCyc, so a group may be only a fragment of its pathway.

reaction | equation | compartment | EC | gene rule | PMID
UDPglucose:lipopolysaccharide glucosyltransferase | udpg + LPS ⇌ UDP C9H11N2O12P2 + D-Glucosyllipopolysaccharide | cytosol | - | - | -
UDP-N-acetyl-D-glucosamine:lipopolysaccharide | UDP-N-acetyl-D-glucosamine + LPS ⇌ UDP C9H11N2O12P2 + N-Acetyl-D-glucosaminyllipopolysaccharide | cytosol | - | - | -
UDPgalactose:lipopolysaccharide 3-alpha-D-galactosyltransferase | UDPgalactose + LPS ⇌ UDP C9H11N2O12P2 + 3-alpha-D-Galactosyl-[lipopolysaccharide glucose] | cytosol | - | - | -
UDP-2,3-bis(3-hydroxytetradecanoyl)-beta-D-glucosamine:2,3-bis-(3- | 2,3-Bis(3-hydroxytetradecanoyl)-beta-D-glucosaminyl 1-phosphate + UDP-2,3-bis(3-hydroxytetradecanoyl)glucosamine ⇌ Lipid A Disaccharide + UDP C9H11N2O12P2 | cytosol | - | - | -
ATP:2,3,2',3'-tetrakis(3-hydroxytetradecanoyl)-D-glucosaminyl-beta- | ATP C10H12N5O13P3 + Lipid A Disaccharide ⇌ ADP C10H12N5O10P2 + Lipid IV(A) | cytosol | - | - | -
3-deoxy-D-manno-octulosonic acid transferase | CMP-KDO + Lipid IV(A) ⇌ CMP C9H12N3O8P + KDO-lipid IV(A) | cytosol | - | - | -
3-deoxy-D-manno-octulosonic acid transferase | KDO-lipid IV(A) + CMP-KDO ⇌ CMP C9H12N3O8P + KDO(2)-lipid IV(A) | cytosol | - | - | -
3-deoxy-D-manno-octulosonic acid transferase | CMP-KDO + KDO-lipid IV(A) ⇌ CMP C9H12N3O8P + kdo2-lipid iva | cytosol | - | - | -
Endotoxin Synthesis (lauroyl transferase) | ACP + KDO(2)-lipid IV(A) with laurate ⇌ Dodecanoyl-ACP (n-C12:0ACP) + KDO(2)-lipid IV(A) | cytosol | - | - | -
2-Dehydro-3-deoxy-D-octonate-8-phosphate | 3-Deoxy-D-manno-octulosonate 8-phosphate + Phosphate ⇌ D-Arabinose 5-phosphate + H2O + pep | cytosol | - | - | -
3-Deoxy-D-manno-octulosonate-8-phosphate 8-phosphohydrolase | H2O + 3-Deoxy-D-manno-octulosonate 8-phosphate ⇌ kdo + Phosphate | cytosol | - | - | -
CTP:3-deoxy-D-manno-octulosonate cytidylyltransferase | CTP C9H12N3O14P3 + kdo ⇌ Diphosphate + CMP-KDO | cytosol | - | - | -
UDP-2,3-bis(3-hydroxytetradecanoyl)glucosamine diphosphatase | H2O + UDP-2,3-bis(3-hydroxytetradecanoyl)glucosamine ⇌ 2,3-Bis(3-hydroxytetradecanoyl)-beta-D-glucosaminyl 1-phosphate + UMP C9H11N2O9P | cytosol | - | - | -
sedoheptulose 7-phosphate isomerase | s7p ⇌ D-Glycero-D-manno-heptose 7-phosphate | cytosol | - | - | -
D-glycero-D-manno-heptose 7-phosphate kinase | ATP C10H12N5O13P3 + D-Glycero-D-manno-heptose 7-phosphate ⇌ ADP C10H12N5O10P2 + D-Glycero-D-manno-heptose 1,7-bisphosphate | cytosol | - | - | -
D-glycero-D-manno-heptose 1,7-bisphosphate phosphatase | D-Glycero-D-manno-heptose 1,7-bisphosphate + H2O ⇌ D-Glycero-D-manno-heptose 1-phosphate + Phosphate | cytosol | - | - | -
D-glycero-D-manno-hepose 1-phosphate adenyltransferase | ATP C10H12N5O13P3 + D-Glycero-D-manno-heptose 1-phosphate ⇌ adphep-DD + Diphosphate | cytosol | - | - | -
ADP-D-glycero-D-manno-heptose 6-epimerase | adphep-DD ⇌ adphep-LD | cytosol | - | - | -
UDPglucose:lipopolysaccharide glucosyltransferase | udpg + LPS ⇌ UDP C9H11N2O12P2 + D-Glucosyllipopolysaccharide | extracellular space | - | - | -
UDP-N-acetyl-D-glucosamine:lipopolysaccharide | UDP-N-acetyl-D-glucosamine + LPS ⇌ UDP C9H11N2O12P2 + N-Acetyl-D-glucosaminyllipopolysaccharide | extracellular space | - | - | -
UDPgalactose:lipopolysaccharide 3-alpha-D-galactosyltransferase | UDPgalactose + LPS ⇌ UDP C9H11N2O12P2 + 3-alpha-D-Galactosyl-[lipopolysaccharide glucose] | extracellular space | - | - | -
UDP-2,3-bis(3-hydroxytetradecanoyl)-beta-D-glucosamine:2,3-bis-(3- | UDP-2,3-bis(3-hydroxytetradecanoyl)glucosamine + 2,3-Bis(3-hydroxytetradecanoyl)-beta-D-glucosaminyl 1-phosphate ⇌ UDP C9H11N2O12P2 + Lipid A Disaccharide | extracellular space | - | - | -
ATP:2,3,2',3'-tetrakis(3-hydroxytetradecanoyl)-D-glucosaminyl-beta- | ATP C10H12N5O13P3 + Lipid A Disaccharide ⇌ ADP C10H12N5O10P2 + Lipid IV(A) | extracellular space | - | - | -
3-deoxy-D-manno-octulosonic acid transferase | CMP-KDO + Lipid IV(A) ⇌ CMP C9H12N3O8P + KDO-lipid IV(A) | extracellular space | - | - | -
3-deoxy-D-manno-octulosonic acid transferase | CMP-KDO + KDO-lipid IV(A) ⇌ CMP C9H12N3O8P + KDO(2)-lipid IV(A) | extracellular space | - | - | -
3-deoxy-D-manno-octulosonic acid transferase | CMP-KDO + KDO-lipid IV(A) ⇌ CMP C9H12N3O8P + kdo2-lipid iva | extracellular space | - | - | -
Endotoxin Synthesis (lauroyl transferase) | ACP + KDO(2)-lipid IV(A) with laurate ⇌ KDO(2)-lipid IV(A) + Dodecanoyl-ACP (n-C12:0ACP) | extracellular space | - | - | -
2-Dehydro-3-deoxy-D-octonate-8-phosphate | Phosphate + 3-Deoxy-D-manno-octulosonate 8-phosphate ⇌ H2O + pep + D-Arabinose 5-phosphate | extracellular space | - | - | -
3-Deoxy-D-manno-octulosonate-8-phosphate 8-phosphohydrolase | H2O + 3-Deoxy-D-manno-octulosonate 8-phosphate ⇌ Phosphate + kdo | extracellular space | - | - | -
CTP:3-deoxy-D-manno-octulosonate cytidylyltransferase | CTP C9H12N3O14P3 + kdo ⇌ Diphosphate + CMP-KDO | extracellular space | - | - | -
UDP-2,3-bis(3-hydroxytetradecanoyl)glucosamine diphosphatase | H2O + UDP-2,3-bis(3-hydroxytetradecanoyl)glucosamine ⇌ UMP C9H11N2O9P + 2,3-Bis(3-hydroxytetradecanoyl)-beta-D-glucosaminyl 1-phosphate | extracellular space | - | - | -
sedoheptulose 7-phosphate isomerase | s7p ⇌ D-Glycero-D-manno-heptose 7-phosphate | extracellular space | - | - | -
D-glycero-D-manno-heptose 7-phosphate kinase | ATP C10H12N5O13P3 + D-Glycero-D-manno-heptose 7-phosphate ⇌ ADP C10H12N5O10P2 + D-Glycero-D-manno-heptose 1,7-bisphosphate | extracellular space | - | - | -
D-glycero-D-manno-heptose 1,7-bisphosphate phosphatase | H2O + D-Glycero-D-manno-heptose 1,7-bisphosphate ⇌ Phosphate + D-Glycero-D-manno-heptose 1-phosphate | extracellular space | - | - | -
D-glycero-D-manno-hepose 1-phosphate adenyltransferase | ATP C10H12N5O13P3 + D-Glycero-D-manno-heptose 1-phosphate ⇌ Diphosphate + adphep-DD | extracellular space | - | - | -
ADP-D-glycero-D-manno-heptose 6-epimerase | adphep-DD ⇌ adphep-LD | extracellular space | - | - | -
UDPglucose:lipopolysaccharide glucosyltransferase | udpg + LPS ⇌ UDP C9H11N2O12P2 + D-Glucosyllipopolysaccharide | periplasm | - | - | -
UDP-N-acetyl-D-glucosamine:lipopolysaccharide | UDP-N-acetyl-D-glucosamine + LPS ⇌ UDP C9H11N2O12P2 + N-Acetyl-D-glucosaminyllipopolysaccharide | periplasm | - | - | -
UDPgalactose:lipopolysaccharide 3-alpha-D-galactosyltransferase | UDPgalactose + LPS ⇌ UDP C9H11N2O12P2 + 3-alpha-D-Galactosyl-[lipopolysaccharide glucose] | periplasm | - | - | -
UDP-2,3-bis(3-hydroxytetradecanoyl)-beta-D-glucosamine:2,3-bis-(3- | UDP-2,3-bis(3-hydroxytetradecanoyl)glucosamine + 2,3-Bis(3-hydroxytetradecanoyl)-beta-D-glucosaminyl 1-phosphate ⇌ UDP C9H11N2O12P2 + Lipid A Disaccharide | periplasm | - | - | -
ATP:2,3,2',3'-tetrakis(3-hydroxytetradecanoyl)-D-glucosaminyl-beta- | ATP C10H12N5O13P3 + Lipid A Disaccharide ⇌ ADP C10H12N5O10P2 + Lipid IV(A) | periplasm | - | - | -
3-deoxy-D-manno-octulosonic acid transferase | CMP-KDO + Lipid IV(A) ⇌ CMP C9H12N3O8P + KDO-lipid IV(A) | periplasm | - | - | -
3-deoxy-D-manno-octulosonic acid transferase | CMP-KDO + KDO-lipid IV(A) ⇌ CMP C9H12N3O8P + KDO(2)-lipid IV(A) | periplasm | - | - | -
3-deoxy-D-manno-octulosonic acid transferase | CMP-KDO + KDO-lipid IV(A) ⇌ CMP C9H12N3O8P + kdo2-lipid iva | periplasm | - | - | -
Endotoxin Synthesis (lauroyl transferase) | ACP + KDO(2)-lipid IV(A) with laurate ⇌ KDO(2)-lipid IV(A) + Dodecanoyl-ACP (n-C12:0ACP) | periplasm | - | - | -
2-Dehydro-3-deoxy-D-octonate-8-phosphate | Phosphate + 3-Deoxy-D-manno-octulosonate 8-phosphate ⇌ H2O + pep + D-Arabinose 5-phosphate | periplasm | - | - | -
3-Deoxy-D-manno-octulosonate-8-phosphate 8-phosphohydrolase | H2O + 3-Deoxy-D-manno-octulosonate 8-phosphate ⇌ Phosphate + kdo | periplasm | - | - | -
CTP:3-deoxy-D-manno-octulosonate cytidylyltransferase | CTP C9H12N3O14P3 + kdo ⇌ Diphosphate + CMP-KDO | periplasm | - | - | -
UDP-2,3-bis(3-hydroxytetradecanoyl)glucosamine diphosphatase | H2O + UDP-2,3-bis(3-hydroxytetradecanoyl)glucosamine ⇌ UMP C9H11N2O9P + 2,3-Bis(3-hydroxytetradecanoyl)-beta-D-glucosaminyl 1-phosphate | periplasm | - | - | -
sedoheptulose 7-phosphate isomerase | s7p ⇌ D-Glycero-D-manno-heptose 7-phosphate | periplasm | - | - | -
D-glycero-D-manno-heptose 7-phosphate kinase | ATP C10H12N5O13P3 + D-Glycero-D-manno-heptose 7-phosphate ⇌ ADP C10H12N5O10P2 + D-Glycero-D-manno-heptose 1,7-bisphosphate | periplasm | - | - | -
D-glycero-D-manno-heptose 1,7-bisphosphate phosphatase | H2O + D-Glycero-D-manno-heptose 1,7-bisphosphate ⇌ Phosphate + D-Glycero-D-manno-heptose 1-phosphate | periplasm | - | - | -
D-glycero-D-manno-hepose 1-phosphate adenyltransferase | ATP C10H12N5O13P3 + D-Glycero-D-manno-heptose 1-phosphate ⇌ Diphosphate + adphep-DD | periplasm | - | - | -
ADP-D-glycero-D-manno-heptose 6-epimerase | adphep-DD ⇌ adphep-LD | periplasm | - | - | -
UDP-3-O-(3-hydroxymyristoyl)glucosamine acyltransferase | ACP + UDP-2,3-bis(3-hydroxytetradecanoyl)glucosamine ⇌ (R)-3-Hydroxytetradecanoyl-[acyl-carrier protein] + UDP-3-O-(3-hydroxytetradecanoyl)-D-glucosamine | cytosol | - | - | -
(R)-3-Hydroxytetradecanoly-[acyl-carrier-protein]:UDP-N-acetyl- | (R)-3-Hydroxytetradecanoyl-[acyl-carrier protein] + UDP-N-acetyl-D-glucosamine ⇌ ACP + UDP-3-O-(3-hydroxytetradecanoyl)-N-acetylglucosamine | cytosol | - | - | -
Endotoxin Synthesis (myristoyl transferase) | ACP + lipa ⇌ KDO(2)-lipid IV(A) with laurate + Myristoyl-ACP (n-C14:0ACP) | cytosol | - | - | -
UDP-3-O-acetylglucosamine deacetylase | H2O + UDP-3-O-(3-hydroxytetradecanoyl)-N-acetylglucosamine ⇌ ac + UDP-3-O-(3-hydroxytetradecanoyl)-D-glucosamine | cytosol | - | - | -
UDP-3-O-(3-hydroxymyristoyl)glucosamine acyltransferase | ACP + UDP-2,3-bis(3-hydroxytetradecanoyl)glucosamine ⇌ UDP-3-O-(3-hydroxytetradecanoyl)-D-glucosamine + (R)-3-Hydroxytetradecanoyl-[acyl-carrier protein] | extracellular space | - | - | -
(R)-3-Hydroxytetradecanoly-[acyl-carrier-protein]:UDP-N-acetyl- | UDP-N-acetyl-D-glucosamine + (R)-3-Hydroxytetradecanoyl-[acyl-carrier protein] ⇌ ACP + UDP-3-O-(3-hydroxytetradecanoyl)-N-acetylglucosamine | extracellular space | - | - | -
Endotoxin Synthesis (myristoyl transferase) | lipa + ACP ⇌ Myristoyl-ACP (n-C14:0ACP) + KDO(2)-lipid IV(A) with laurate | extracellular space | - | - | -
UDP-3-O-acetylglucosamine deacetylase | H2O + UDP-3-O-(3-hydroxytetradecanoyl)-N-acetylglucosamine ⇌ ac + UDP-3-O-(3-hydroxytetradecanoyl)-D-glucosamine | extracellular space | - | - | -
UDP-3-O-(3-hydroxymyristoyl)glucosamine acyltransferase | ACP + UDP-2,3-bis(3-hydroxytetradecanoyl)glucosamine ⇌ UDP-3-O-(3-hydroxytetradecanoyl)-D-glucosamine + (R)-3-Hydroxytetradecanoyl-[acyl-carrier protein] | periplasm | - | - | -
(R)-3-Hydroxytetradecanoly-[acyl-carrier-protein]:UDP-N-acetyl- | UDP-N-acetyl-D-glucosamine + (R)-3-Hydroxytetradecanoyl-[acyl-carrier protein] ⇌ ACP + UDP-3-O-(3-hydroxytetradecanoyl)-N-acetylglucosamine | periplasm | - | - | -
Endotoxin Synthesis (myristoyl transferase) | lipa + ACP ⇌ Myristoyl-ACP (n-C14:0ACP) + KDO(2)-lipid IV(A) with laurate | periplasm | - | - | -
UDP-3-O-acetylglucosamine deacetylase | H2O + UDP-3-O-(3-hydroxytetradecanoyl)-N-acetylglucosamine ⇌ ac + UDP-3-O-(3-hydroxytetradecanoyl)-D-glucosamine | periplasm | - | - | -